Pathway: Butanoate metabolism - Helicobacter pylori BM012A
KEGG pathway heb00650
Organism: Helicobacter pylori BM012A (Prokaryotes > Bacteria > Campylobacterota > Helicobacter)
Projected from a reference pathway through KEGG orthologs, so not all of it need apply to this organism.
Class: Metabolism > Carbohydrate metabolism

## Reactions
  Acetyl-CoA <=> Acetoacetyl-CoA. 2 Acetyl-CoA <=> CoA + Acetoacetyl-CoA (R00238, EC 2.3.1.9). Catalysed by acetyl-CoA C-acetyltransferase: U063_0994.
  Acetoacetate <=> Acetoacetyl-CoA. Succinyl-CoA + Acetoacetate <=> Succinate + Acetoacetyl-CoA (R00410, EC 2.8.3.5). Catalysed by 3-oxoacid CoA-transferase subunit A: U063_0995; 3-oxoacid CoA-transferase subunit B: U063_0996.
  Succinate <=> Fumarate. Quinone + Succinate <=> Hydroquinone + Fumarate (R02164, EC 1.3.5.1). Catalysed by succinate dehydrogenase flavoprotein subunit: U063_0532; succinate dehydrogenase iron-sulfur subunit: U063_0531; succinate dehydrogenase subunit C: U063_0533.
  Pyruvate => Acetyl-CoA. 2 Reduced ferredoxin + Acetyl-CoA + CO2 + 2 H+ <=> 2 Oxidized ferredoxin + Pyruvate + CoA (R01196, EC 1.2.7.1, 1.2.7.11). Catalysed by pyruvate ferredoxin oxidoreductase alpha subunit: U063_1426; pyruvate ferredoxin oxidoreductase beta subunit: U063_1427; pyruvate ferredoxin oxidoreductase delta subunit: U063_1425; pyruvate ferredoxin oxidoreductase gamma subunit: U063_1424; 2-oxoglutarate/2-oxoacid ferredoxin oxidoreductase subunit alpha: U063_0895; 2-oxoglutarate/2-oxoacid ferredoxin oxidoreductase subunit beta: U063_0896.
